Triacylglycerol Degradation TG(18:1(11Z)/20:1(11Z)/18:3(6Z,9Z,12Z)) (SMP0013001, PW013864)

Organism: Arabidopsis thaliana
Category: Metabolite Pathway / Metabolic

Description
In higher plants, the primary seed storage reserve is triacylglycerol rather than carbohydrates. Thus, triacylglycerol degradation is an important pathway from which plants obtain energy for growth. First, triacylglycerol lipase, an enzyme localized to the oil body (storage vacuole) membrane, catalyzes the conversion of a triglyceride into a 1,2-diglyceride. Second, the predicted enzyme diglyceride lipase (coloured orange in the image) is theorized to catalyze the conversion of a 1,2-diglyceride iinto a 2-acylglycerol. Third, a 2-acylglycerol is spontaneously converted into a 1-monoglyceride. Fourth, acylhydrolase catalyzes the conversion of a 1-monoglyceride into glycerol. Fifth, glycerol kinase catalyzes the conversion of glycerol into glycerol 3-phosphate. Sixth, glycerol-3-phosphate dehydrogenase (coloured dark green in the image), localized to the mitochondrial inner membrane, catalyzes the conversion of glycerol 3-phosphate into glycerone phosphate.

Proteins
glycerol kinase (NHO1, Q9M8L4); acylhydrolase (DSEL, O49523); glycerol 3-phosphate transporter (?, Z0Z000); glycerol-3-phosphate dehydrogenase (SDP6, Q9SS48); diglyceride lipase (?, Z0Z000); triacylglycerol lipase (SDP1, Q9LZA6)

Metabolites
11Z-Eicosenoic acid; Adenosine diphosphate; Adenosine triphosphate; DG(18:1(11Z)/20:1(11Z)/0:0); Gamma-Linolenic acid; Glycerol; Glycerol 3-phosphate; Glycerone phosphate; Hydrogen Ion; MG(0:0/20:1(11Z)/0:0); MG(20:1(11Z)/0:0/0:0); TG(18:1(11Z)/20:1(11Z)/18:3(6Z,9Z,12Z)); Water; an electron-transfer quinone; cis-Vaccenic acid; electron-transfer quinol

Steps
1. Water + TG(18:1(11Z)/20:1(11Z)/18:3(6Z,9Z,12Z)) => Gamma-Linolenic acid + DG(18:1(11Z)/20:1(11Z)/0:0) + Hydrogen Ion; catalysed by triacylglycerol lipase (SDP1); EC 3.1.1.3
2. Water + DG(18:1(11Z)/20:1(11Z)/0:0) => Hydrogen Ion + cis-Vaccenic acid + MG(0:0/20:1(11Z)/0:0); catalysed by diglyceride lipase (?); EC 3.1.1.34/3.1.1.79
3. MG(0:0/20:1(11Z)/0:0) => MG(20:1(11Z)/0:0/0:0); spontaneous
4. Water + MG(20:1(11Z)/0:0/0:0) => Glycerol + Hydrogen Ion + 11Z-Eicosenoic acid; catalysed by acylhydrolase (DSEL); EC 3.1.1.23
5. Glycerol + Adenosine triphosphate <=> Adenosine diphosphate + Hydrogen Ion + Glycerol 3-phosphate; catalysed by glycerol kinase (NHO1); EC 2.7.1.30
6. Transport: Glycerol 3-phosphate [Cytosol] => Glycerol 3-phosphate [Mitochondrial Inner Membrane]; transporter: glycerol 3-phosphate transporter (?)
7. Glycerol 3-phosphate + an electron-transfer quinone => Glycerone phosphate + electron-transfer quinol; catalysed by glycerol-3-phosphate dehydrogenase (SDP6); EC 1.1.5.3

Linked pathways
diacylglycerol and triacylglycerol biosynthesis via TG(18:1(11Z)/20:1(11Z)/18:3(6Z,9Z,12Z))

References
PMID 22303259, PMID 21477884, PMID 14756771, PMID 12586344, PMID 11130712, PMID 27862469, PMID 11130713